# Cardiolipin Biosynthesis CL(14:0/14:0/14:0/22:1(9Z)) (PW008078)

Organism: Saccharomyces cerevisiae S288C
Source: YMDB

## Reactions of these enzymes among the pathway's metabolites
1. PA(14:0/14:0) + hydron + Cytidine triphosphate => Pyrophosphate + CDP-DG(14:0/14:0); enzyme: Phosphatidate cytidylyltransferase (CDS1), Phosphatidate cytidylyltransferase, mitochondrial (TAM41)
2. CDP-DG(14:0/14:0) + Glycerol 3-phosphate => PGP(14:0/14:0) + hydron + Cytidine monophosphate; enzyme: CDP-diacylglycerol--glycerol-3-phosphate 3-phosphatidyltransferase (PGS1)
3. PGP(14:0/14:0) + water => phosphate + PG(14:0/14:0); enzyme: Phosphatidylglycerophosphatase GEP4, mitochondrial (GEP4)
4. PG(14:0/14:0) + CDP-DG(14:0/22:1(9Z)) => Cytidine monophosphate + Hydrogen Ion + CL(14:0/14:0/14:0/22:1(9Z)); enzyme: Cardiolipin synthase (CRD1)
5. CL(14:0/14:0/14:0/22:1(9Z)) => 1-MLCL(0:0/14:0/14:0/14:0); enzyme: Cld1p (N1P9W4)
6. 2-MLCL(14:0/14:0/14:0/0:0) => CL(14:0/14:0/14:0/22:1(9Z)); enzyme: Taz1p (N1NWI7)

## Proteins
Probable 1-acyl-sn-glycerol-3-phosphate acyltransferase (SLC1, YDL052C, P33333); Glycerol-3-phosphate O-acyltransferase 1 (GPT1, YBL011W, P32784); Glycerol-3-phosphate O-acyltransferase 2 (GPT2, YKR067W, P36148); Lysophospholipid acyltransferase (ALE1, YOR175C, Q08548); CDP-diacylglycerol--glycerol-3-phosphate 3-phosphatidyltransferase (PGS1, YCL004W, P25578); Phosphatidate cytidylyltransferase (CDS1, YBR029C, P38221); Cardiolipin synthase (CRD1, YDL142C, Q07560); Lipase 5 (TGL5, YOR081C, Q12043); Lipase 4 (TGL4, YKR089C, P36165); Phosphatidylglycerophosphatase GEP4, mitochondrial (GEP4, YHR100C, P38812); Taz1p (N1NWI7); Cld1p (N1P9W4); Mitochondrial distribution and morphology protein 35 (MDM35, YKL053C-A, O60200); Mitochondrial distribution and morphology protein 10 (MDM10, YAL010C, P18409); Maintenance of mitochondrial morphology protein 1 (MMM1, YLL006W, P41800); Mitochondrial distribution and morphology protein 34 (MDM34, YGL219C, P53083); Phosphatidate cytidylyltransferase, mitochondrial (TAM41, YGR046W, P53230); Protein UPS1, mitochondrial (UPS1, YLR193C, Q05776); Lysophosphatidic acid:oleoyl-CoA acyltransferase 1 (LOA1, YPR139C, Q06508); Mitochondrial distribution and morphology protein 12 (MDM12, YOL009C, Q92328)

## Metabolites
Coenzyme A; Glycerol 3-phosphate; Pyrophosphate; LPA(16:0/0:0); Cytidine triphosphate; Palmityl-CoA; Dihydroxyacetone phosphate; Cytidine monophosphate; NADPH; NADP; hexadec-2-enoyl-CoA; palmitoyl-CoA; hydron; water; phosphate; PA(16:0/16:1(9Z)); CL(14:0/14:0/14:0/22:1(9Z)); 1-MLCL(0:0/14:0/14:0/14:0); 2-MLCL(14:0/14:0/14:0/0:0); CDP-DG(14:0/14:0); CDP-DG(14:0/22:1(9Z)); PA(14:0/14:0); PG(14:0/14:0); Glycerone phosphate; PGP(14:0/14:0)